Oxford Tomato Core Model (nadinetoepfer/mmon-gcm): valine biosynthesis
Organism: an organism or community that the file does not name
5 reactions.

reaction | equation | compartment | EC | gene rule | PMID
BRANCHED_CHAINAMINOTRANSFERVAL_RXN_m: BRANCHED-CHAINAMINOTRANSFERVAL-RXN:Branched-chain amino acid aminotransferase | L-Valine + 2-KETOGLUTARATE <-> 2-KETO-ISOVALERATE + L-Glutamate | mitochondrion | 2.6.1.42 | - | -
BRANCHED_CHAINAMINOTRANSFERVAL_RXN_p: BRANCHED-CHAINAMINOTRANSFERVAL-RXN:Branched-chain amino acid aminotransferase | 2-KETOGLUTARATE + L-Valine <-> 2-KETO-ISOVALERATE + L-Glutamate | plastid | 2.6.1.42 | - | -
ACETOLACTSYN_RXN_p: ACETOLACTSYN-RXN:Acetolactate synthase | 2 Pyruvate + H+ -> 2-ACETO-LACTATE + CARBON-DIOXIDE | plastid | 2.2.1.6 | - | -
ACETOLACTREDUCTOISOM_RXN_p: ACETOLACTREDUCTOISOM-RXN:Ketol-acid reductoisomerase | H+ + NADPH + 2-ACETO-LACTATE -> DIOH_ISOVALERATE + NADP | plastid | 1.1.1.86 | - | -
DIHYDROXYISOVALDEHYDRAT_RXN_p: DIHYDROXYISOVALDEHYDRAT-RXN:Dihydroxy-acid dehydratase | DIOH_ISOVALERATE -> H2O + 2-KETO-ISOVALERATE | plastid | 4.2.1.9 | - | -